Valine, leucine and isoleucine degradation in Lacticaseibacillus paracasei COM0101
Subsystem of Lactobacillus paracasei COM0101 (Tjmoutinho/Lactobacillus), a genome-scale metabolic model of Lacticaseibacillus paracasei COM0101. It holds 13 reactions and 5 genes.
The model file names no subsystems; reactions are grouped by the subsystem or pathway that their identifiers have in BiGG, VMH, KEGG or MetaCyc, so a group may be only a fragment of its pathway.

reaction | equation | compartment | EC | gene rule | PMID
2-methylpropanoyl-CoA:enzyme N6-(dihydrolipoyl)lysine S-(2-methylpropanoyl)transferase | Dihydrolipoamide + Isobutyryl-CoA <-> CoA + S-(2-Methylpropionyl)-dihydrolipoamide | cytosol | 2.3.1.168 | 1226299_._3_._peg_._300 | -
rxn07431 | Lipoamide + 2-Methyl-1-hydroxypropyl-TPP <-> TPP + S-(2-Methylpropionyl)-dihydrolipoamide | cytosol | 1.2.4.4 | 1226299_._3_._peg_._298 and 1226299_._3_._peg_._299 | -
rxn07434 | TPP + H+ + 3MOP -> CO2 + 2-Methyl-1-hydroxybutyl-TPP | cytosol | 1.2.4.4 | 1226299_._3_._peg_._298 and 1226299_._3_._peg_._299 | -
rxn07435 | Lipoamide + 2-Methyl-1-hydroxybutyl-TPP <-> TPP + S-(2-Methylbutanoyl)-dihydrolipoamide-E | cytosol | 1.2.4.4 | 1226299_._3_._peg_._298 and 1226299_._3_._peg_._299 | -
rxn07433 | Lipoamide + 3-Methyl-1-hydroxybutyl-TPP <-> TPP + S-(3-Methylbutanoyl)-dihydrolipoamide-E | cytosol | 1.2.4.4 | 1226299_._3_._peg_._298 and 1226299_._3_._peg_._299 | -
rxn07430 | TPP + H+ + 3-Methyl-2-oxobutanoate -> CO2 + 2-Methyl-1-hydroxypropyl-TPP | cytosol | 1.2.4.4 | 1226299_._3_._peg_._298 and 1226299_._3_._peg_._299 | -
rxn07432 | TPP + H+ + 4MOP -> CO2 + 3-Methyl-1-hydroxybutyl-TPP | cytosol | 1.2.4.4 | 1226299_._3_._peg_._298 and 1226299_._3_._peg_._299 | -
3-methylbutanoyl-CoA:enzyme N6-(dihydrolipoyl)lysine S-(3-methylbutanoyl)transferase | Dihydrolipoamide + Isovaleryl-CoA <-> CoA + S-(3-Methylbutanoyl)-dihydrolipoamide-E | cytosol | 2.3.1.168 | 1226299_._3_._peg_._300 | -
(S)-2-methylbutanoyl-CoA:enzyme N6-(dihydrolipoyl)lysine S-(2-methylbutanoyl)transferase | Dihydrolipoamide + 2-Methylbutyryl-CoA <-> CoA + S-(2-Methylbutanoyl)-dihydrolipoamide-E | cytosol | 2.3.1.168 | 1226299_._3_._peg_._300 | -
L-Isoleucine:2-oxoglutarate aminotransferase | 2-Oxoglutarate + L-Isoleucine <-> L-Glutamate + 3MOP | cytosol | 2.6.1.42 | 1226299_._3_._peg_._1176 | -
L-Valine:2-oxoglutarate aminotransferase | 2-Oxoglutarate + L-Valine <-> L-Glutamate + 3-Methyl-2-oxobutanoate | cytosol | 2.6.1.42, 2.6.1.6 | 1226299_._3_._peg_._1176 | -
L-Leucine:2-oxoglutarate aminotransferase | 2-Oxoglutarate + L-Leucine <-> L-Glutamate + 4MOP | cytosol | 2.6.1.42, 2.6.1.6, 2.6.1.67 | 1226299_._3_._peg_._1176 | -
acetyl-CoA:propanoyl-CoA 2-C-acetyltransferase | Acetyl-CoA + Propionyl-CoA <-> CoA + 2-Methylacetoacetyl-CoA | cytosol | 2.3.1.16, 2.3.1.9 | 1226299_._3_._peg_._1010 | -